EMBL GEMs Vibrio cholerae O1 biovar El Tor str N16961: Nucleotide Salvage Pathway
Organism: Vibrio cholerae O1 biovar El Tor str N16961
122 reactions and 67 genes.
The model file names no subsystems; reactions are grouped by the subsystem or pathway that their identifiers have in BiGG, VMH, KEGG or MetaCyc, so a group may be only a fragment of its pathway.

reaction | equation | compartment | EC | gene rule | PMID
23PDE2pp: 2',3'-cyclic-nucleotide phosphodiesterase (UMP) (periplasm) | 2',3'-Cyclic UMP + H2O => 3'-UMP + H+ | periplasm | 3.1.4.16 | NP_232190.2 | -
3NTD2pp: 3'-nucleotidase (UMP) (periplasm) | 3'-UMP + H2O => Phosphate + Uridine | periplasm | 3.1.3.6 | NP_232190.2 | -
23PDE4pp: 2',3'-cyclic-nucleotide phosphodiesterase (CMP) (periplasm) | 2',3'-Cyclic CMP + H2O => 3'-cmp + H+ | periplasm | 3.1.4.16 | NP_232190.2 | -
3NTD4pp: 3'-nucleotidase (CMP) (periplasm) | 3'-cmp + H2O => Cytidine + Phosphate | periplasm | 3.1.3.6 | NP_232190.2 | -
23PDE7pp: 2',3'-cyclic-nucleotide phosphodiesterase (AMP) (periplasm) | 2',3'-Cyclic AMP + H2O => 3'-AMP + H+ | periplasm | 3.1.4.16 | NP_232190.2 | -
3NTD7pp: 3'-nucleotidase (AMP) (periplasm) | 3'-AMP + H2O => Adenosine + Phosphate | periplasm | 3.1.3.6 | NP_232190.2 | -
23PDE9pp: 2',3'-cyclic-nucleotide phosphodiesterase (GMP) (periplasm) | 2',3'-Cyclic GMP + H2O => 3'-GMP + H+ | periplasm | 3.1.4.16 | NP_232190.2 | -
3NTD9pp: 3'-nucleotidase (GMP) (periplasm) | 3'-GMP + H2O => Guanosine + Phosphate | periplasm | 3.1.3.6 | NP_232190.2 | -
ADK1: Adenylate kinase | AMP + ATP <=> 2 ADP | cytosol | 2.7.4.3 | NP_230632.1 | -
ADK3: Adentylate kinase (GTP) | AMP + GTP <=> ADP + GDP | cytosol | 2.7.4.4 | NP_230632.1 | -
ADNCYC: Adenylate cyclase | ATP => CAMP + Diphosphate | cytosol | 4.6.1.1 | NP_229781.1 or NP_233438.1 | -
PDE1: 3',5'-cyclic-nucleotide phosphodiesterase | CAMP + H2O => AMP + H+ | cytosol | 3.1.4.53 | NP_232063.1 or NP_232376.1 or NP_232502.1 | -
AP4AS: Ap4A synthetase | 2 ATP + H+ => P1,P4-Bis(5'-adenosyl) tetraphosphate + Diphosphate | cytosol | 2.7.7 | NP_230313.1 | -
AP4AH: Ap4A hydrolase | P1,P4-Bis(5'-adenosyl) tetraphosphate + H2O => 2 ADP + 2 H+ | cytosol | 3.6.1.41 | NP_230095.1 | -
ATPHs: ATP amine hydrolysis (spontaneous) | ATP + H+ + H2O => ITP + Ammonium | cytosol | 3.5.4.18 | none (spontaneous) | -
ADK4: Adentylate kinase (ITP) | AMP + ITP <=> ADP + IDP | cytosol | - | NP_230632.1 | -
NTP10: Nucleoside-triphosphatase (ITP) | H2O + ITP => H+ + IDP + Phosphate | cytosol | 3.6.1.5 | NP_229994.1 or NP_230351.1 | -
NTPP9: Nucleoside triphosphate pyrophosphorylase (itp) | H2O + ITP => H+ + IMP + Diphosphate | cytosol | 3.6.1.8 | NP_230110.1 | -
NTD11: 5'-nucleotidase (IMP) | H2O + IMP => Inosine + Phosphate | cytosol | 3.1.3.5 | NP_230182.1 or NP_231805.1 | -
INSK: Insosine kinase | ATP + Inosine => ADP + H+ + IMP | cytosol | 2.7.1.73 | NP_230774.1 | -
PUNP5: Purine-nucleoside phosphorylase (Inosine) | Inosine + Phosphate <=> Hypoxanthine + Alpha-D-Ribose 1-phosphate | cytosol | 2.4.2.15 | NP_231977.1 | -
HXPRT: Hypoxanthine phosphoribosyltransferase (Hypoxanthine) | Hypoxanthine + 5-Phospho-alpha-D-ribose 1-diphosphate => IMP + Diphosphate | cytosol | 2.4.2.8 | NP_230235.1 or NP_231908.1 | -
PUNP6: Purine-nucleoside phosphorylase (Deoxyinosine) | Deoxyinosine + Phosphate <=> 2-Deoxy-D-ribose 1-phosphate + Hypoxanthine | cytosol | 2.4.2.4 | NP_231977.1 | -
DURIPP: Deoxyuridine phosphorylase | Deoxyuridine + Phosphate <=> 2-Deoxy-D-ribose 1-phosphate + Uracil | cytosol | 2.4.2.4 | NP_231977.1 or NP_231979.2 | -
PUNP2: Purine-nucleoside phosphorylase (Deoxyadenosine) | Deoxyadenosine + Phosphate <=> 2-Deoxy-D-ribose 1-phosphate + Adenine | cytosol | 2.4.2.1 | NP_231977.1 | -
PUNP4: Purine-nucleoside phosphorylase (Deoxyguanosine) | Deoxyguanosine + Phosphate <=> 2-Deoxy-D-ribose 1-phosphate + Guanine | cytosol | 2.4.2.4 | NP_231977.1 | -
TMDPP: Thymidine phosphorylase | Phosphate + Thymidine <=> 2-Deoxy-D-ribose 1-phosphate + Thymine | cytosol | 2.4.2.4 | NP_231979.2 | -
GUAPRT: Guanine phosphoribosyltransferase | Guanine + 5-Phospho-alpha-D-ribose 1-diphosphate => GMP + Diphosphate | cytosol | 2.4.2.8 | NP_230235.1 or NP_231908.1 | -
GK1: Guanylate kinase (GMP:ATP) | ATP + GMP <=> ADP + GDP | cytosol | 2.7.4.8 | NP_232335.2 | -
NTD9: 5'-nucleotidase (GMP) | GMP + H2O => Guanosine + Phosphate | cytosol | 3.1.3.5 | NP_230182.1 or NP_231805.1 or NP_232935.1 | -
GSNK: Guanosine kinase | ATP + Guanosine => ADP + GMP + H+ | cytosol | 2.7.1.73 | NP_230774.1 | -
PUNP3: Purine-nucleoside phosphorylase (Guanosine) | Guanosine + Phosphate <=> Guanine + Alpha-D-Ribose 1-phosphate | cytosol | 2.4.2.15 | NP_231977.1 | -
PUNP1: Purine-nucleoside phosphorylase (Adenosine) | Adenosine + Phosphate <=> Adenine + Alpha-D-Ribose 1-phosphate | cytosol | 2.4.2.1 | NP_231977.1 | -
ADPT: Adenine phosphoribosyltransferase | Adenine + 5-Phospho-alpha-D-ribose 1-diphosphate => AMP + Diphosphate | cytosol | 2.4.2.8 | NP_230698.1 | -
PUNP7: Purine-nucleoside phosphorylase (Xanthosine) | Phosphate + Xanthosine <=> Alpha-D-Ribose 1-phosphate + Xanthine | cytosol | 2.4.2.1 | NP_231977.1 | -
PYNP2r: Pyrimidine-nucleoside phosphorylase (uracil) | Phosphate + Uridine <=> Alpha-D-Ribose 1-phosphate + Uracil | cytosol | 2.4.2.3 | NP_230679.1 | -
UPPRT: Uracil phosphoribosyltransferase | 5-Phospho-alpha-D-ribose 1-diphosphate + Uracil => Diphosphate + UMP | cytosol | 2.4.2.9 | NP_231856.1 | -
NTD2: 5'-nucleotidase (UMP) | H2O + UMP => Phosphate + Uridine | cytosol | 3.1.3.5 | NP_230182.1 or NP_231805.1 or NP_232935.1 or NP_232997.1 | -
URIK2: Uridine kinase (GTP:Uridine) | GTP + Uridine => GDP + H+ + UMP | cytosol | 2.7.1.48 | NP_230683.1 | -
UMPK: UMP kinase | ATP + UMP <=> ADP + UDP | cytosol | 2.7.4.4 | NP_231550.1 or NP_231889.1 | -
XPPT: Xanthine phosphoribosyltransferase | 5-Phospho-alpha-D-ribose 1-diphosphate + Xanthine => Diphosphate + Xanthosine 5'-phosphate | cytosol | 2.4.2.8 | NP_231908.1 | -
NTD10: 5'-nucleotidase (XMP) | H2O + Xanthosine 5'-phosphate => Phosphate + Xanthosine | cytosol | 3.1.3.5 | NP_230182.1 or NP_231805.1 or NP_232935.1 | -
CYTK1: Cytidylate kinase (CMP) | ATP + CMP <=> ADP + CDP | cytosol | 2.7.4.25 | NP_231550.1 | -
NDPK3: Nucleoside-diphosphate kinase (ATP:CDP) | ATP + CDP <=> ADP + CTP | cytosol | 2.7.4.6 | NP_230405.1 or NP_230632.1 | -
NTP5: Nucleoside-triphosphatase (CTP) | CTP + H2O => CDP + H+ + Phosphate | cytosol | 3.6.1.5 | NP_229994.1 | -
RNDR3: Ribonucleoside-diphosphate reductase (CDP) | CDP + Reduced thioredoxin => DCDP + H2O + Oxidized thioredoxin | cytosol | 1.17.4.1 | NP_229961.1 or NP_233138.1 or (NP_230900.2 and NP_230901.1) or (NP_229961.1 and NP_230900.2 and NP_230901.1) or (NP_230900.2 and NP_230901.1 and NP_233138.1) | -
CYTK2: Cytidylate kinase (dCMP) | ATP + DCMP <=> ADP + DCDP | cytosol | 2.7.4.25 | NP_231550.1 | -
NDPK7: Nucleoside-diphosphate kinase (ATP:dCDP) | ATP + DCDP <=> ADP + DCTP | cytosol | 2.7.4.6 | NP_230405.1 or NP_230632.1 | -
NTPP3: Nucleoside triphosphate pyrophosphorylase (dctp) | DCTP + H2O => DCMP + H+ + Diphosphate | cytosol | 3.6.1.65 | NP_232079.2 or NP_233021.1 | -
NTD3: 5'-nucleotidase (dCMP) | DCMP + H2O => Deoxycytidine + Phosphate | cytosol | 3.1.3.89 | NP_230182.1 or NP_231612.2 or NP_231805.1 or NP_232935.1 | -
DCYTD: Deoxycytidine deaminase | Deoxycytidine + H+ + H2O => Deoxyuridine + Ammonium | cytosol | 3.5.4.5 | NP_230876.1 | -
DURIK1: Deoxyuridine kinase (ATP:Deoxyuridine) | ATP + Deoxyuridine => ADP + DUMP + H+ | cytosol | 2.7.1.21 | NP_230812.1 | -
NTD1: 5'-nucleotidase (dUMP) | DUMP + H2O => Deoxyuridine + Phosphate | cytosol | 3.1.3.89 | NP_230182.1 or NP_231612.2 or NP_231805.1 or NP_232935.1 or NP_232997.1 | -
TMDS: Thymidylate synthase | DUMP + 5,10-Methylenetetrahydrofolate => 7,8-Dihydrofolate + DTMP | cytosol | 2.1.1.45 | NP_230324.1 or NP_231627.1 | -
DTMPK: DTMP kinase | ATP + DTMP <=> ADP + DTDP | cytosol | 2.7.4.9 | NP_231650.1 | -
NDPK4: Nucleoside-diphosphate kinase (ATP:dTDP) | ATP + DTDP <=> ADP + DTTP | cytosol | 2.7.4.6 | NP_230405.1 or NP_230632.1 | -
NTPP7: Nucleoside triphosphate pyrophosphorylase (dttp) | DTTP + H2O => DTMP + H+ + Diphosphate | cytosol | 3.6.1.19 | NP_232079.2 | -
NTD5: 5'-nucleotidase (dTMP) | DTMP + H2O => Phosphate + Thymidine | cytosol | 3.1.3.89 | NP_230182.1 or NP_231612.2 or NP_231805.1 or NP_232935.1 or NP_232997.1 | -
TMDK1: Thymidine kinase (ATP:thymidine) | ATP + Thymidine => ADP + DTMP + H+ | cytosol | 2.7.1.21 | NP_230812.1 | -
URIDK2r: Uridylate kinase (dUMP) | ATP + DUMP <=> ADP + DUDP | cytosol | 2.7.4.9 | NP_231889.1 | -
NDPK6: Nucleoside-diphosphate kinase (ATP:dUDP) | ATP + DUDP <=> ADP + DUTP | cytosol | 2.7.4.6 | NP_230405.1 or NP_230632.1 | -
NTPP4: Nucleoside triphosphate pyrophosphorylase (ctp) | CTP + H2O => CMP + H+ + Diphosphate | cytosol | 3.6.1.8 | NP_232079.2 or NP_233021.1 | -
RNTR3: Ribonucleoside triphosphate reductase  CTP | CTP + Reduced thioredoxin => DCTP + H2O + Oxidized thioredoxin | cytosol | 1.17.4.2 | NP_232902.1 | -
RNTR3c: Ribonucleoside-triphosphate reductase (CTP) (flavodoxin) | CTP + Flavodoxin (reduced) - obsolete => DCTP + H2O + Flavodoxin (oxidized) - obsolete | cytosol | - | (NP_231731.1 and NP_232902.1) or (NP_232050.2 and NP_232902.1) | -
RNTR3c2: Ribonucleoside-triphosphate reductase (CTP) (flavodoxin) | CTP + 2 Flavodoxin reduced + 2 H+ => DCTP + 2 Flavodoxin semi oxidized + H2O | cytosol | - | (NP_231731.1 and NP_232902.1) or (NP_232050.2 and NP_232902.1) | -
DGUNC: Diguanylate cyclase | 2 GTP => 2 Diphosphate + Cyclic diguanosine monophosphate | cytosol | - | NP_230307.1 or NP_230547.1 or NP_230830.1 or NP_231011.1 or NP_231014.1 or NP_231020.1 or NP_231232.1 or NP_231239.1 or NP_231855.1 or NP_232000.1 or NP_232029.1 or NP_232475.1 or NP_232616.1 or NP_232950.1 or NP_233323.1 or NP_233340.1 | -
GTPHs: GTP amine hydrolysis (spontaneous) | GTP + H+ + H2O => Ammonium + XTP | cytosol | - | none (spontaneous) | -
NTPP11: Nucleoside triphosphate pyrophosphorylase (xtp) | H2O + XTP => H+ + Diphosphate + Xanthosine 5'-phosphate | cytosol | 3.6.1.66 | NP_230110.1 | -
GUACYC: Guanylate cyclase | GTP => 3',5'-Cyclic GMP + Diphosphate | cytosol | 4.6.1.2 | NP_233438.1 | -
PDE4: 3',5'-cyclic-nucleotide phosphodiesterase | 3',5'-Cyclic GMP + H2O => GMP + H+ | cytosol | 3.1.4.35 | NP_232063.1 or NP_232502.1 | -
LDGUNPD: Linear diguanylate phosphodiesterase | H2O + 5-Phosphoguanylyl(3->5)guanosine => 2 GMP + H+ | cytosol | - | - | -
NDPK1: Nucleoside-diphosphate kinase (ATP:GDP) | ATP + GDP <=> ADP + GTP | cytosol | 2.7.4.6 | NP_230405.1 or NP_230632.1 | -
NDPK2: Nucleoside-diphosphate kinase (ATP:UDP) | ATP + UDP <=> ADP + UTP | cytosol | 2.7.4.6 | NP_230405.1 or NP_230632.1 | -
NTPP8: Nucleoside triphosphate pyrophosphorylase (utp) | H2O + UTP => H+ + Diphosphate + UMP | cytosol | 3.6.1.8 | NP_232079.2 | -
RNTR4: Ribonucleoside triphosphate reductase  UTP | Reduced thioredoxin + UTP => DUTP + H2O + Oxidized thioredoxin | cytosol | 1.17.4.2 | NP_232902.1 | -
RNTR4c: Ribonucleoside-triphosphate reductase (UTP) (flavodoxin) | UTP + Flavodoxin (reduced) - obsolete => DUTP + H2O + Flavodoxin (oxidized) - obsolete | cytosol | - | (NP_231731.1 and NP_232902.1) or (NP_232050.2 and NP_232902.1) | -
RNTR4c2: Ribonucleoside-triphosphate reductase (UTP) (flavodoxin) | 2 Flavodoxin reduced + 2 H+ + UTP => DUTP + 2 Flavodoxin semi oxidized + H2O | cytosol | - | (NP_231731.1 and NP_232902.1) or (NP_232050.2 and NP_232902.1) | -
NNATr: Nicotinate-nucleotide adenylyltransferase | ATP + H+ + Nicotinate D-ribonucleotide <=> Deamino-NAD+ + Diphosphate | cytosol | 2.7.7.18 | NP_232607.1 | -
NTD10pp: 5'-nucleotidase (XMP) | H2O + Xanthosine 5'-phosphate => Phosphate + Xanthosine | periplasm | 3.1.3.5 | NP_231805.1 | -
NTD11pp: 5'-nucleotidase (IMP) | H2O + IMP => Inosine + Phosphate | periplasm | 3.1.3.5 | NP_231805.1 | -
NTD12pp: 5'-nucleotidase (dIMP) (periplasm) | DIMP + H2O => Deoxyinosine + Phosphate | periplasm | - | NP_231805.1 | -
NTD1pp: 5'-nucleotidase (dUMP) | DUMP + H2O => Deoxyuridine + Phosphate | periplasm | 3.1.3.89 | NP_231805.1 | -
NTD2pp: 5'-nucleotidase (UMP) | H2O + UMP => Phosphate + Uridine | periplasm | 3.1.3.5 | NP_231805.1 | -
NTD3pp: 5'-nucleotidase (dCMP) | DCMP + H2O => Deoxycytidine + Phosphate | periplasm | 3.1.3.89 | NP_231805.1 | -
NTD4: 5'-nucleotidase (CMP) | CMP + H2O => Cytidine + Phosphate | cytosol | 3.1.3.91 | NP_230182.1 or NP_231805.1 or NP_232935.1 | -
CYTD: Cytidine deaminase | Cytidine + H+ + H2O => Ammonium + Uridine | cytosol | 3.5.4.5 | NP_230876.1 | -
CYTDK2: Cytidine kinase (GTP) | Cytidine + GTP => CMP + GDP + H+ | cytosol | 2.7.1.48 | NP_230683.1 | -
NTD4pp: 5'-nucleotidase (CMP) | CMP + H2O => Cytidine + Phosphate | periplasm | 3.1.3.91 | NP_231805.1 | -
NTD5pp: 5'-nucleotidase (dTMP) | DTMP + H2O => Phosphate + Thymidine | periplasm | 3.1.3.89 | NP_231805.1 | -
NTD6pp: 5'-nucleotidase (dAMP) | DAMP + H2O => Deoxyadenosine + Phosphate | periplasm | 3.1.3.89 | NP_231805.1 | -
NTD7: 5'-nucleotidase (AMP) | AMP + H2O => Adenosine + Phosphate | cytosol | 3.1.3.5 | NP_230182.1 or NP_231805.1 or NP_232935.1 | -
ADA: Adenosine deaminase | Adenosine + H+ + H2O => Inosine + Ammonium | cytosol | 3.5.4.4 | NP_232377.1 | -
ADNK1: Adenosine kinase | Adenosine + ATP => ADP + AMP + H+ | cytosol | 2.7.1.74 | NP_230632.1 | -
NTD7pp: 5'-nucleotidase (AMP) | AMP + H2O => Adenosine + Phosphate | periplasm | 3.1.3.5 | NP_231805.1 | -
NTD8pp: 5'-nucleotidase (dGMP) | DGMP + H2O => Deoxyguanosine + Phosphate | periplasm | 3.1.3.89 | NP_231805.1 | -
NTD9pp: 5'-nucleotidase (GMP) | GMP + H2O => Guanosine + Phosphate | periplasm | 3.1.3.5 | NP_231805.1 | -
NTP3: Nucleoside-triphosphatase (GTP) | GTP + H2O => GDP + H+ + Phosphate | cytosol | 3.6.5.6 | NP_229994.1 | -
NTPP2: Nucleoside triphosphate pyrophosphorylase (gtp) | GTP + H2O => GMP + H+ + Diphosphate | cytosol | 3.6.1.8 | NP_230986.1 or NP_232022.1 or NP_232079.2 | -
NTPP6: Nucleoside triphosphate pyrophosphorylase (atp) | ATP + H2O => AMP + H+ + Diphosphate | cytosol | 3.6.1.8 | NP_232079.2 | -
NTPTP2: Nucleoside triphosphate tripolyhydrolase | GTP + H2O => Guanosine + Inorganic triphosphate | cytosol | - | NP_231613.1 | -
RNDR1: Ribonucleoside-diphosphate reductase (ADP) | ADP + Reduced thioredoxin => DADP + H2O + Oxidized thioredoxin | cytosol | 1.17.4.1 | NP_229961.1 or NP_233138.1 or (NP_230900.2 and NP_230901.1) or (NP_229961.1 and NP_230900.2 and NP_230901.1) or (NP_230900.2 and NP_230901.1 and NP_233138.1) | -
DADK: Deoxyadenylate kinase | ATP + DAMP <=> ADP + DADP | cytosol | 2.7.4.3 | NP_230632.1 or NP_232075.1 | -
NDPK8: Nucleoside-diphosphate kinase (ATP:dADP) | ATP + DADP <=> ADP + DATP | cytosol | 2.7.4.6 | NP_230405.1 or NP_230632.1 | -
DATPHs: DATP amine hydrolysis (spontaneous) | DATP + H+ + H2O => DITP + Ammonium | cytosol | - | none (spontaneous) | -
NTPP10: Nucleoside triphosphate pyrophosphorylase (ditp) | DITP + H2O => DIMP + H+ + Diphosphate | cytosol | 3.6.1.66 | NP_230110.1 | -
NTD12: 5'-nucleotidase (dIMP) | DIMP + H2O => Deoxyinosine + Phosphate | cytosol | - | NP_230182.1 or NP_231612.2 | -
NTPP5: Nucleoside triphosphate pyrophosphorylase (datp) | DATP + H2O => DAMP + H+ + Diphosphate | cytosol | 3.6.1.19 | NP_232079.2 | -
NTD6: 5'-nucleotidase (dAMP) | DAMP + H2O => Deoxyadenosine + Phosphate | cytosol | 3.1.3.89 | NP_230182.1 or NP_231612.2 or NP_231805.1 or NP_232935.1 | -
DADA: Deoxyadenosine deaminase | Deoxyadenosine + H+ + H2O => Deoxyinosine + Ammonium | cytosol | 3.5.4.4 | NP_232377.1 | -
RNDR2: Ribonucleoside-diphosphate reductase (GDP) | GDP + Reduced thioredoxin => DGDP + H2O + Oxidized thioredoxin | cytosol | 1.17.4.1 | NP_229961.1 or NP_233138.1 or (NP_230900.2 and NP_230901.1) or (NP_229961.1 and NP_230900.2 and NP_230901.1) or (NP_230900.2 and NP_230901.1 and NP_233138.1) | -
DGK1: Deoxyguanylate kinase (dGMP:ATP) | ATP + DGMP <=> ADP + DGDP | cytosol | 2.7.4.8 | NP_232335.2 | -
NDPK5: Nucleoside-diphosphate kinase (ATP:dGDP) | ATP + DGDP <=> ADP + DGTP | cytosol | 2.7.4.6 | NP_230405.1 or NP_230632.1 | -
NTPP1: Nucleoside triphosphate pyrophosphorylase (dgtp) | DGTP + H2O => DGMP + H+ + Diphosphate | cytosol | 3.6.1.19 | NP_230986.1 or NP_232022.1 or NP_232079.2 | -
NTD8: 5'-nucleotidase (dGMP) | DGMP + H2O => Deoxyguanosine + Phosphate | cytosol | 3.1.3.89 | NP_230182.1 or NP_231612.2 or NP_231805.1 or NP_232935.1 | -
NTPTP1: Nucleoside triphosphate tripolyhydrolase | DGTP + H2O => Deoxyguanosine + Inorganic triphosphate | cytosol | 3.1.5.1 | NP_231613.1 or NP_232704.1 | -
RNDR4: Ribonucleoside-diphosphate reductase (UDP) | Reduced thioredoxin + UDP => DUDP + H2O + Oxidized thioredoxin | cytosol | 1.17.4.1 | NP_229961.1 or NP_233138.1 or (NP_230900.2 and NP_230901.1) or (NP_229961.1 and NP_230900.2 and NP_230901.1) or (NP_230900.2 and NP_230901.1 and NP_233138.1) | -
RNTR1: Ribonucleoside triphosphate reductase  ATP | ATP + Reduced thioredoxin => DATP + H2O + Oxidized thioredoxin | cytosol | 1.17.4.2 | NP_232902.1 | -
RNTR1c: Ribonucleoside-triphosphate reductase (ATP) (flavodoxin) | ATP + Flavodoxin (reduced) - obsolete => DATP + H2O + Flavodoxin (oxidized) - obsolete | cytosol | - | (NP_231731.1 and NP_232902.1) or (NP_232050.2 and NP_232902.1) | -
RNTR1c2: Ribonucleoside-triphosphate reductase (ATP) (flavodoxin) | ATP + 2 Flavodoxin reduced + 2 H+ => DATP + 2 Flavodoxin semi oxidized + H2O | cytosol | - | (NP_231731.1 and NP_232902.1) or (NP_232050.2 and NP_232902.1) | -
RNTR2: Ribonucleoside triphosphate reductase  GTP | GTP + Reduced thioredoxin => DGTP + H2O + Oxidized thioredoxin | cytosol | 1.17.4.2 | NP_232902.1 | -
RNTR2c: Ribonucleoside-triphosphate reductase (GTP) (flavodoxin) | GTP + Flavodoxin (reduced) - obsolete => DGTP + H2O + Flavodoxin (oxidized) - obsolete | cytosol | - | (NP_231731.1 and NP_232902.1) or (NP_232050.2 and NP_232902.1) | -
RNTR2c2: Ribonucleoside-triphosphate reductase (GTP) (flavodoxin) | 2 Flavodoxin reduced + GTP + 2 H+ => DGTP + 2 Flavodoxin semi oxidized + H2O | cytosol | - | (NP_231731.1 and NP_232902.1) or (NP_232050.2 and NP_232902.1) | -